Steroid degradation - Halobacterium sp. BOL4-2
KEGG pathway habo00984
Organism: Halobacterium sp. BOL4-2 (Prokaryotes > Archaea > Methanobacteriota > Halobacterium)
Derived from the reference map by orthology, which does not show that the pathway is active here.
Only part of this genome's gene assignments is listed here.
Class: Metabolism > Xenobiotics biodegradation and metabolism

[Reactions]
  3-[(3aS,4S,5R,7aS)-5-Hydroxy-7a-methyl-1-oxooctahydro-1H-inden-4-yl]-3-oxopropanoyl-CoA => Acetyl-CoA + (3aS,4S,5R,7aS)-5-Hydroxy-7a-methyl-1-oxooctahydro-1H-indene-4-carboxyl-CoA. 3-[(3aS,4S,5R,7aS)-5-Hydroxy-7a-methyl-1-oxooctahydro-1H-inden-4-yl]-3-oxopropanoyl-CoA + CoA <=> (3aS,4S,5R,7aS)-5-Hydroxy-7a-methyl-1-oxooctahydro-1H-indene-4-carboxyl-CoA + Acetyl-CoA (R13479, EC 2.3.1.16). Catalysed by acetyl-CoA acyltransferase: JRZ79_08015.
  9-Carboxy-6-methyl-3,7-dioxononanoyl-CoA => Acetyl-CoA + 7-Carboxy-4-methyl-5-oxoheptanoyl-CoA. 9-Carboxy-6-methyl-3,7-dioxononanoyl-CoA + CoA <=> 7-Carboxy-4-methyl-5-oxoheptanoyl-CoA + Acetyl-CoA (R13483, EC 2.3.1.16). Catalysed by acetyl-CoA acyltransferase: JRZ79_08015.
  3,24-Dioxocholest-4-en-26-oyl-CoA => Propanoyl-CoA + 3-Oxochol-4-en-24-oyl-CoA. 3,24-Dioxocholest-4-en-26-oyl-CoA + CoA <=> 3-Oxochol-4-en-24-oyl-CoA + Propanoyl-CoA (R13467, EC 2.3.1.16). Catalysed by acetyl-CoA acyltransferase: JRZ79_08015.
  3,22-Dioxochol-4-en-24-oyl-CoA => Acetyl-CoA + 3-Oxopregnene-20-carboxyl-CoA. 3,22-Dioxochol-4-en-24-oyl-CoA + CoA <=> 3-Oxopregnene-20-carboxyl-CoA + Acetyl-CoA (R13471, EC 2.3.1.16). Catalysed by acetyl-CoA acyltransferase: JRZ79_08015.
